A KEGG organism pathway
Organism: Vreelandella neptunia MSP3 (Prokaryotes > Bacteria > other Gammaproteobacteria > Vreelandella)
Genes are placed on KEGG's reference pathway by orthology. The organism may not use every step.
Only part of this genome's gene assignments is listed here. (part 7 of 7)

Further reactions:
Reduced FMN <=> Dimethylbenzimidazole. Reduced FMN + Oxygen <=> Dimethylbenzimidazole + D-Erythrose 4-phosphate + H2O (R09083, EC 1.13.11.79). Catalysed by 5,6-dimethylbenzimidazole synthase: bluB (QEN58_13810).
Reduced FMN <=> Prenylated FMNH2. Dimethylallyl phosphate + Reduced FMN <=> Prenylated FMNH2 + Orthophosphate (R11225, EC 2.5.1.129). Catalysed by flavin prenyltransferase: QEN58_11025.
Formaldehyde <=> Formate. Formaldehyde + NAD+ + H2O <=> Formate + NADH + H+ (R00604, EC 1.2.1.46). Catalysed by glutathione-independent formaldehyde dehydrogenase: fdhA (QEN58_02035).
S-(Hydroxymethyl)glutathione <=> S-Formylglutathione. S-(Hydroxymethyl)glutathione + NAD+ <=> S-Formylglutathione + NADH + H+ (R06983, EC 1.1.1.284). Catalysed by S-(hydroxymethyl)glutathione dehydrogenase / alcohol dehydrogenase: QEN58_14425.
S-Formylglutathione <=> Formate. S-Formylglutathione + H2O <=> Formate + Glutathione (R00527, EC 3.1.2.12). Catalysed by S-formylglutathione hydrolase: fghA (QEN58_14420).
Molybdoenzyme molybdenum cofactor <=> Guanylyl molybdenum cofactor. Molybdoenzyme molybdenum cofactor + GTP <=> Guanylyl molybdenum cofactor + Diphosphate (R11581, EC 2.7.7.77). Catalysed by molybdenum cofactor guanylyltransferase: mobA (QEN58_17050).
Molybdoenzyme molybdenum cofactor <=> Cytidylyl molybdenum cofactor. Molybdoenzyme molybdenum cofactor + CTP <=> Cytidylyl molybdenum cofactor + Diphosphate (R11582, EC 2.7.7.76). Catalysed by molybdenum cofactor cytidylyltransferase: QEN58_18575.
Propanoate <=> Propanoyl-CoA. ATP + Propanoate + CoA <=> AMP + Diphosphate + Propanoyl-CoA (R00925, EC 6.2.1.1, 6.2.1.17). Catalysed by acetyl-CoA synthetase: QEN58_11945, acs; propionyl-CoA synthetase: QEN58_09935.
Propanoate <=> Propanoyl phosphate. ATP + Propanoate <=> ADP + Propanoyl phosphate (R01353, EC 2.7.2.1). Catalysed by acetate kinase: QEN58_04740.
D-Tagatose 6-phosphate <=> D-Tagatose 1,6-bisphosphate. D-Tagatose 6-phosphate + ATP <=> D-Tagatose 1,6-bisphosphate + ADP (R03236, EC 2.7.1.11). Catalysed by ATP-dependent phosphofructokinase / diphosphate-dependent phosphofructokinase: QEN58_08450.
Agmatine <=> N-Carbamoylputrescine. Agmatine + H2O <=> N-Carbamoylputrescine + Ammonia (R01416, EC 3.5.3.12). Catalysed by agmatine deiminase: aguA (QEN58_17480).
4-Aminobutyraldehyde <=> 4-Aminobutanoate. 4-Aminobutyraldehyde + NADP+ + H2O <=> 4-Aminobutanoate + NADPH + H+ (R01986, EC 1.2.1.3). Catalysed by aldehyde dehydrogenase (NAD+): QEN58_18990.
4-Aminobutyraldehyde <=> 4-Aminobutanoate. 4-Aminobutyraldehyde + NAD+ + H2O <=> 4-Aminobutanoate + NADH + H+ (R02549, EC 1.2.1.19, 1.2.1.3). Catalysed by aldehyde dehydrogenase (NAD+): QEN58_18990; aminobutyraldehyde dehydrogenase: QEN58_17365.
Putrescine <=> N-Acetylputrescine. Acetyl-CoA + Putrescine <=> CoA + N-Acetylputrescine (R01154, EC 2.3.1.57). Catalysed by diamine N-acetyltransferase: speG (QEN58_04290).
3,4-Dihydroxymandelaldehyde <=> 3,4-Dihydroxyphenylethyleneglycol. 3,4-Dihydroxyphenylethyleneglycol + NAD+ <=> 3,4-Dihydroxymandelaldehyde + NADH + H+ (R04880, EC 1.1.1.1). Catalysed by alcohol dehydrogenase: QEN58_19090; S-(hydroxymethyl)glutathione dehydrogenase / alcohol dehydrogenase: QEN58_14425; alcohol dehydrogenase, propanol-preferring: QEN58_08260, adhP.
Creatinine <=> N-Methylhydantoin. Creatinine + H2O <=> N-Methylhydantoin + Ammonia (R02922, EC 3.5.4.21). Catalysed by cytosine/creatinine deaminase: codA.
L-Glutamate 5-semialdehyde <=> L-Glutamate. L-Glutamate 5-semialdehyde + NAD+ + H2O <=> L-Glutamate + NADH + H+ (R00245, EC 1.2.1.88). Catalysed by RHH-type transcriptional regulator, proline utilization regulon repressor / proline dehydrogenase / delta 1-pyrroline-5-carboxylate dehydrogenase: putA.
3'-Phosphoadenylyl sulfate <=> Adenylyl sulfate. 3'-Phosphoadenylyl sulfate + H2O <=> Adenylyl sulfate + Orthophosphate (R00508, EC 3.1.3.7). Catalysed by 3'(2'), 5'-bisphosphate nucleotidase: cysQ (QEN58_16375).
sn-Glycerol 3-phosphate <=> Glycerone phosphate. sn-Glycerol 3-phosphate + NAD+ <=> Glycerone phosphate + NADH + H+ (R00842, EC 1.1.1.94). Catalysed by glycerol-3-phosphate dehydrogenase (NAD(P)+): QEN58_07070.
sn-Glycerol 3-phosphate <=> Glycerone phosphate. sn-Glycerol 3-phosphate + NADP+ <=> Glycerone phosphate + NADPH + H+ (R00844, EC 1.1.1.94). Catalysed by glycerol-3-phosphate dehydrogenase (NAD(P)+): QEN58_07070.
sn-Glycerol 3-phosphate <=> Glycerol. ATP + Glycerol <=> ADP + sn-Glycerol 3-phosphate (R00847, EC 2.7.1.30). Catalysed by glycerol kinase: glpK (QEN58_08150).
sn-Glycerol 3-phosphate <=> 1-Acyl-sn-glycerol 3-phosphate. Acyl phosphate + sn-Glycerol 3-phosphate <=> 1-Acyl-sn-glycerol 3-phosphate + Orthophosphate (R12241, EC 2.3.1.275). Catalysed by acyl phosphate:glycerol-3-phosphate acyltransferase: plsY (QEN58_14470).
1-Organyl-2-lyso-sn-glycero-3-phosphocholine <=> 1-Radyl-2-acyl-sn-glycero-3-phosphocholine. 1-Radyl-2-acyl-sn-glycero-3-phosphocholine + H2O <=> 1-Organyl-2-lyso-sn-glycero-3-phosphocholine + Carboxylate (R07387, EC 3.1.1.4). Catalysed by phospholipase A1/A2: QEN58_12395.
1,2-Diacyl-sn-glycerol <=> 1,2-Diacyl-3-alpha-D-glucosyl-sn-glycerol. UDP-glucose + 1,2-Diacyl-sn-glycerol <=> UDP + 1,2-Diacyl-3-alpha-D-glucosyl-sn-glycerol (R10850, EC 2.4.1.337). Catalysed by 1,2-diacylglycerol 3-alpha-glucosyltransferase: QEN58_12850.
Ethanolamine <=> Acetaldehyde. Ethanolamine <=> Acetaldehyde + Ammonia (R00749, EC 4.3.1.7). Catalysed by ethanolamine ammonia-lyase small subunit: eutC (QEN58_02790).
CDP-diacylglycerol <=> Phosphatidylglycerophosphate. CDP-diacylglycerol + sn-Glycerol 3-phosphate <=> CMP + Phosphatidylglycerophosphate (R01801, EC 2.7.8.5). Catalysed by CDP-diacylglycerol---glycerol-3-phosphate 3-phosphatidyltransferase: pgsA (QEN58_12145).
D-Glucose 6-phosphate <=> D-Glucose. ATP + D-Glucose <=> ADP + D-Glucose 6-phosphate (R00299, EC 2.7.1.2). Catalysed by glucokinase: glk.
D-Glucose 6-phosphate <=> D-Fructose 6-phosphate (R00771, EC 5.3.1.9). Catalysed by glucose-6-phosphate isomerase: pgi.
Cys-Gly <=> Glycine + L-Cysteine. Cys-Gly + H2O <=> L-Cysteine + Glycine (R00899, EC 3.4.11.1, 3.4.11.2). Catalysed by leucyl aminopeptidase: QEN58_02640; aminopeptidase N: pepN (QEN58_07030).
R-S-Cysteinylglycine <=> S-Substituted L-cysteine. R-S-Cysteinylglycine + H2O <=> S-Substituted L-cysteine + Glycine (R04951, EC 3.4.11.1, 3.4.11.2). Catalysed by leucyl aminopeptidase: QEN58_02640; aminopeptidase N: pepN.
Glutathione disulfide <=> Glutathione. 2 Glutathione + NADP+ <=> Glutathione disulfide + NADPH + H+ (R00115, EC 1.8.1.7). Catalysed by glutathione reductase (NADPH): gorA (QEN58_09350).
Glutathione disulfide <=> Glutathione. Hydrogen peroxide + 2 Glutathione <=> Glutathione disulfide + 2 H2O (R00274, EC 1.11.1.9). Catalysed by glutathione peroxidase: QEN58_13935.
ITP <=> IMP. ITP + H2O <=> IMP + Diphosphate (R00720, EC 3.6.1.66). Catalysed by XTP/dITP diphosphohydrolase: rdgB; nucleoside triphosphate diphosphatase: mazG.
ITP <=> IDP. ATP + IDP <=> ADP + ITP (R00722, EC 2.7.4.6). Catalysed by nucleoside-diphosphate kinase: ndk.
Ethanol <=> Acetaldehyde. Ethanol + NADP+ <=> Acetaldehyde + NADPH + H+ (R00746, EC 1.1.1.2). Catalysed by alcohol dehydrogenase (NADP+): QEN58_13470.
Ethanol <=> Acetaldehyde. Ethanol + NAD+ <=> Acetaldehyde + NADH + H+ (R00754, EC 1.1.1.1). Catalysed by alcohol dehydrogenase: QEN58_19090; S-(hydroxymethyl)glutathione dehydrogenase / alcohol dehydrogenase: QEN58_14425; alcohol dehydrogenase, propanol-preferring: QEN58_08260, adhP; alcohol / (R,R)-butanediol / aldehyde dehydrogenase: QEN58_04770.
ADP-ribose <=> D-Ribose 5-phosphate. ADP-ribose + H2O <=> AMP + D-Ribose 5-phosphate (R01054, EC 3.6.1.-). Catalysed by ADP compounds hydrolase: nudE (QEN58_06290).
2-Oxosuccinamate <=> Oxaloacetate. 2-Oxosuccinamate + H2O <=> Oxaloacetate + Ammonia (R00348, EC 3.5.1.3). Catalysed by omega-amidase: QEN58_10010.
5-Methylcytosine <=> Thymine. 5-Methylcytosine + H2O <=> Thymine + Ammonia (R01411, EC 3.5.4.1). Catalysed by cytosine/creatinine deaminase: codA.
Cob(I)alamin <=> Cobamide coenzyme. ATP + Cob(I)alamin <=> Triphosphate + Cobamide coenzyme (R01492, EC 2.5.1.17). Catalysed by cob(I)alamin adenosyltransferase: cobO.
2-Amino-2-deoxy-D-gluconate <=> 2-Dehydro-3-deoxy-D-gluconate. 2-Amino-2-deoxy-D-gluconate <=> 2-Dehydro-3-deoxy-D-gluconate + Ammonia (R01544, EC 4.3.1.9). Catalysed by glucosaminate ammonia-lyase: trxB (QEN58_16105).
Deoxycytidine <=> dCMP. dCMP + H2O <=> Deoxycytidine + Orthophosphate (R01664, EC 3.1.3.5). Catalysed by 5'/3'-nucleotidase: surE.
Pyridoxal <=> Pyridoxamine. Pyridoxamine + H2O + Oxygen <=> Pyridoxal + Ammonia + Hydrogen peroxide (R01710, EC 1.4.3.5). Catalysed by pyridoxamine 5'-phosphate oxidase: pdxH.
Pyridoxal <=> Pyridoxine. Pyridoxine + Oxygen <=> Pyridoxal + Hydrogen peroxide (R01711, EC 1.4.3.5). Catalysed by pyridoxamine 5'-phosphate oxidase: pdxH.
(R)-S-Lactoylglutathione <=> (R)-Lactate. (R)-S-Lactoylglutathione + H2O <=> Glutathione + (R)-Lactate (R01736, EC 3.1.2.6). Catalysed by hydroxyacylglutathione hydrolase: gloB (QEN58_09975).
O-Acetyl-L-homoserine <=> L-Homoserine. Acetyl-CoA + L-Homoserine <=> CoA + O-Acetyl-L-homoserine (R01776, EC 2.3.1.31). Catalysed by homoserine O-acetyltransferase/O-succinyltransferase: QEN58_03230.
Imidazole-4-acetaldehyde <=> Imidazole-4-acetate. Imidazole-4-acetaldehyde + NAD+ + H2O <=> Imidazole-4-acetate + NADH + H+ (R04065, EC 1.2.1.3). Catalysed by aldehyde dehydrogenase (NAD+): QEN58_18990.
Mannitol <=> D-Mannitol 1-phosphate. D-Mannitol 1-phosphate + H2O <=> Mannitol + Orthophosphate (R02167, EC 3.1.3.22). Catalysed by mannitol-1-/sugar-/sorbitol-6-/2-deoxyglucose-6-phosphatase: hxpB (QEN58_03800).
Arachidonate <=> Phosphatidylcholine. Phosphatidylcholine + H2O <=> 1-Acyl-sn-glycero-3-phosphocholine + Arachidonate (R01317, EC 3.1.1.4). Catalysed by phospholipase A1/A2: QEN58_12395.
Nicotinamide-beta-riboside <=> Nicotinamide. Nicotinamide-beta-riboside + Orthophosphate <=> Nicotinamide + alpha-D-Ribose 1-phosphate (R02294, EC 2.4.2.1). Catalysed by purine-nucleoside phosphorylase: deoD.
Nicotinamide-beta-riboside <=> Nicotinamide D-ribonucleotide. Nicotinamide D-ribonucleotide + H2O <=> Nicotinamide-beta-riboside + Orthophosphate (R02323, EC 3.1.3.5). Catalysed by 5'/3'-nucleotidase: surE.
Nicotinamide D-ribonucleotide <=> NAD+. NAD+ + H2O <=> AMP + Nicotinamide D-ribonucleotide (R00103, EC 3.6.1.22, 3.6.1.9). Catalysed by NAD+ diphosphatase: nudC; nucleoside triphosphate diphosphatase: mazG.
Nicotinamide D-ribonucleotide <=> NAD+. ATP + Nicotinamide D-ribonucleotide <=> Diphosphate + NAD+ (R00137, EC 2.7.7.18). Catalysed by nicotinate-nucleotide adenylyltransferase: nadD.
Deoxycytidine <=> Deoxyuridine. Deoxycytidine + H2O <=> Deoxyuridine + Ammonia (R02485, EC 3.5.4.5). Catalysed by cytidine deaminase: cdd.
Deoxyuridine <=> dUMP. dUMP + H2O <=> Deoxyuridine + Orthophosphate (R02102, EC 3.1.3.5). Catalysed by 5'/3'-nucleotidase: surE.
Deoxyuridine <=> Uracil. Deoxyuridine + Orthophosphate <=> Uracil + 2-Deoxy-D-ribose 1-phosphate (R02484, EC 2.4.2.4, 2.4.2.1). Catalysed by thymidine phosphorylase: deoA; purine-nucleoside phosphorylase: deoD.
(R)-Lactaldehyde <=> Methylglyoxal. (R)-Lactaldehyde + NAD+ <=> Methylglyoxal + NADH + H+ (R02527, EC 1.1.1.79). Catalysed by glyoxylate/hydroxypyruvate reductase: QEN58_14765.
(R)-S-Lactoylglutathione <=> Methylglyoxal. (R)-S-Lactoylglutathione <=> Glutathione + Methylglyoxal (R02530, EC 4.4.1.5). Catalysed by lactoylglutathione lyase: gloA (QEN58_00955), gloA (QEN58_02555).
2-Keto-D-gluconic acid <=> 6-Phospho-2-dehydro-D-gluconate. ATP + 2-Keto-D-gluconic acid <=> ADP + 6-Phospho-2-dehydro-D-gluconate (R02658, EC 2.7.1.13). Catalysed by dehydrogluconokinase: QEN58_06705.
beta-D-Fructose 6-phosphate <=> alpha-D-Glucose 6-phosphate. alpha-D-Glucose 6-phosphate <=> beta-D-Fructose 6-phosphate (R02740, EC 5.3.1.9). Catalysed by glucose-6-phosphate isomerase: pgi.
2-Deoxy-D-ribose 5-phosphate <=> D-Glyceraldehyde 3-phosphate. 2-Deoxy-D-ribose 5-phosphate <=> D-Glyceraldehyde 3-phosphate + Acetaldehyde (R01066, EC 4.1.2.4). Catalysed by deoxyribose-phosphate aldolase: deoC (QEN58_04690).
3-Oxoacyl-[acyl-carrier protein] <=> (3R)-3-Hydroxyacyl-[acyl-carrier protein]. (3R)-3-Hydroxyacyl-[acyl-carrier protein] + NADP+ <=> 3-Oxoacyl-[acyl-carrier protein] + NADPH + H+ (R02767, EC 1.1.1.100). Catalysed by 3-oxoacyl-[acyl-carrier protein] reductase: fabG, QEN58_11865.
(3R)-3-Hydroxyacyl-[acyl-carrier protein] <=> trans-2,3-Dehydroacyl-[acyl-carrier protein]. (3R)-3-Hydroxyacyl-[acyl-carrier protein] <=> trans-2,3-Dehydroacyl-[acyl-carrier protein] + H2O (R10208, EC 4.2.1.59). Catalysed by 3-hydroxyacyl-[acyl-carrier protein] dehydratase / trans-2-decenoyl-[acyl-carrier protein] isomerase: fabA; 3-hydroxyacyl-[acyl-carrier-protein] dehydratase: fabZ.
UDP-N-acetylmuramoyl-L-alanine <=> UDP-N-acetylmuramoyl-L-alanyl-D-glutamate. ATP + UDP-N-acetylmuramoyl-L-alanine + D-Glutamate <=> ADP + Orthophosphate + UDP-N-acetylmuramoyl-L-alanyl-D-glutamate (R02783, EC 6.3.2.9). Catalysed by UDP-N-acetylmuramoylalanine--D-glutamate ligase: murD (QEN58_07350).
UDP-N-acetylmuramoyl-L-alanyl-gamma-D-glutamyl-L-lysine <=> UDPMurNAc(oyl-L-Ala-D-gamma-Glu-L-Lys-D-Ala-D-Ala). ATP + UDP-N-acetylmuramoyl-L-alanyl-gamma-D-glutamyl-L-lysine + D-Alanyl-D-alanine <=> ADP + Orthophosphate + UDPMurNAc(oyl-L-Ala-D-gamma-Glu-L-Lys-D-Ala-D-Ala) (R04573, EC 6.3.2.10). Catalysed by UDP-N-acetylmuramoyl-tripeptide--D-alanyl-D-alanine ligase: murF.
UDPMurNAc(oyl-L-Ala-D-gamma-Glu-L-Lys-D-Ala-D-Ala) <=> MurAc(oyl-L-Ala-D-gamma-Glu-L-Lys-D-Ala-D-Ala)-diphospho-undecaprenol. UDPMurNAc(oyl-L-Ala-D-gamma-Glu-L-Lys-D-Ala-D-Ala) + di-trans,poly-cis-Undecaprenyl phosphate <=> UMP + MurAc(oyl-L-Ala-D-gamma-Glu-L-Lys-D-Ala-D-Ala)-diphospho-undecaprenol (R05629, EC 2.7.8.13). Catalysed by phospho-N-acetylmuramoyl-pentapeptide-transferase: mraY.
MurAc(oyl-L-Ala-D-gamma-Glu-L-Lys-D-Ala-D-Ala)-diphospho-undecaprenol <=> Undecaprenyl-diphospho-N-acetylmuramoyl-(N-acetylglucosamine)-L-alanyl-gamma-D-glutamyl-L-lysyl-D-alanyl-D-alanine. MurAc(oyl-L-Ala-D-gamma-Glu-L-Lys-D-Ala-D-Ala)-diphospho-undecaprenol + UDP-N-acetyl-alpha-D-glucosamine <=> Undecaprenyl-diphospho-N-acetylmuramoyl-(N-acetylglucosamine)-L-alanyl-gamma-D-glutamyl-L-lysyl-D-alanyl-D-alanine + UDP (R05662, EC 2.4.1.227). Catalysed by UDP-N-acetylglucosamine--N-acetylmuramyl-(pentapeptide) pyrophosphoryl-undecaprenol N-acetylglucosamine transferase: murG.
XTP <=> Xanthosine 5'-phosphate. XTP + H2O <=> Xanthosine 5'-phosphate + Diphosphate (R02720, EC 3.6.1.66). Catalysed by XTP/dITP diphosphohydrolase: rdgB.
UDP-N-acetylmuramoyl-L-alanine <=> UDP-N-acetylmuramate. ATP + UDP-N-acetylmuramate + L-Alanine <=> ADP + Orthophosphate + UDP-N-acetylmuramoyl-L-alanine (R03193, EC 6.3.2.8). Catalysed by UDP-N-acetylmuramate--alanine ligase: murC (QEN58_07365).
4-Trimethylammoniobutanal <=> 4-Trimethylammoniobutanoate. 4-Trimethylammoniobutanal + NAD+ + H2O <=> 4-Trimethylammoniobutanoate + NADH + H+ (R03283, EC 1.2.1.3). Catalysed by aldehyde dehydrogenase (NAD+): QEN58_18990.
4-Trimethylammoniobutanoate <=> Carnitine. 4-Trimethylammoniobutanoate + 2-Oxoglutarate + Oxygen <=> Carnitine + Succinate + CO2 (R02397, EC 1.14.11.1). Catalysed by gamma-butyrobetaine dioxygenase: QEN58_12835.
3'-AMP <=> Adenosine. 3'-AMP + H2O <=> Adenosine + Orthophosphate (R01562, EC 3.1.3.6). Catalysed by 5'/3'-nucleotidase: surE.
3'-UMP <=> Uridine. 3'-UMP + H2O <=> Uridine + Orthophosphate (R01877, EC 3.1.3.6). Catalysed by 5'/3'-nucleotidase: surE.
Cyanate <=> Carbamate. Cyanate + H+ + HCO3- <=> CO2 + Carbamate (R03546, EC 4.2.1.104). Catalysed by cyanate lyase: cynS (QEN58_05340).
Carbamate <=> Carbamoyl phosphate. ATP + Carbamate <=> ADP + Carbamoyl phosphate (R01395, EC 2.7.2.2, 6.3.5.5). Catalysed by carbamate kinase: arcC; carbamoyl-phosphate synthase large subunit: carB; carbamoyl-phosphate synthase small subunit: carA.
L-Selenocysteine <=> L-Alanine + Hydrogen selenide. L-Selenocysteine + Reduced acceptor <=> Hydrogen selenide + L-Alanine + Acceptor (R03599, EC 4.4.1.16). Catalysed by cysteine desulfurase / selenocysteine lyase: QEN58_11745.
Hydrogen selenide <=> Selenophosphoric acid. ATP + Hydrogen selenide + H2O <=> AMP + Selenophosphoric acid + Orthophosphate (R03595, EC 2.7.9.3). Catalysed by selenide, water dikinase: selD (QEN58_15970).
Linoleate <=> Phosphatidylcholine. Phosphatidylcholine + H2O <=> 1-Acyl-sn-glycero-3-phosphocholine + Linoleate (R07064, EC 3.1.1.4). Catalysed by phospholipase A1/A2: QEN58_12395.
Glutaminyl-tRNA <=> L-Glutamine. ATP + L-Glutamine + tRNA(Gln) <=> AMP + Diphosphate + Glutaminyl-tRNA (R03652, EC 6.1.1.18). Catalysed by glutaminyl-tRNA synthetase: QEN58_10095.
Phylloquinone <=> Phylloquinol. Phylloquinone + NADH + H+ <=> Phylloquinol + NAD+ (R03816, EC 1.6.5.2). Catalysed by NAD(P)H dehydrogenase (quinone): wrbA.
Glutaminyl-tRNA <=> L-Glutamyl-tRNA(Gln). Glutaminyl-tRNA + L-Glutamate + Orthophosphate + ADP <=> L-Glutamyl-tRNA(Gln) + L-Glutamine + ATP + H2O (R03905, EC 6.3.5.7). Catalysed by aspartyl-tRNA(Asn)/glutamyl-tRNA(Gln) amidotransferase subunit A: QEN58_13785; aspartyl-tRNA(Asn)/glutamyl-tRNA(Gln) amidotransferase subunit B: gatB (QEN58_07080); aspartyl-tRNA(Asn)/glutamyl-tRNA(Gln) amidotransferase subunit C: gatC (QEN58_07090).
3'-CMP <=> Cytidine. 3'-CMP + H2O <=> Cytidine + Orthophosphate (R02370, EC 3.1.3.6). Catalysed by 5'/3'-nucleotidase: surE.
3-Hydroxyisovaleryl-CoA <=> 3-Methylcrotonyl-CoA. 3-Hydroxyisovaleryl-CoA <=> 3-Methylcrotonyl-CoA + H2O (R04137, EC 4.2.1.17). Catalysed by 3-hydroxyacyl-CoA dehydrogenase / enoyl-CoA hydratase / 3-hydroxybutyryl-CoA epimerase / enoyl-CoA isomerase: fadB.
(2S,3S)-3-Hydroxy-2-methylbutanoyl-CoA <=> 2-Methylacetoacetyl-CoA. (2S,3S)-3-Hydroxy-2-methylbutanoyl-CoA + NAD+ <=> 2-Methylacetoacetyl-CoA + NADH + H+ (R04203, EC 1.1.1.35). Catalysed by 3-hydroxyacyl-CoA dehydrogenase / enoyl-CoA hydratase / 3-hydroxybutyryl-CoA epimerase / enoyl-CoA isomerase: fadB.
(2S,3S)-3-Hydroxy-2-methylbutanoyl-CoA <=> 2-Methylbut-2-enoyl-CoA. (2S,3S)-3-Hydroxy-2-methylbutanoyl-CoA <=> 2-Methylbut-2-enoyl-CoA + H2O (R04204, EC 4.2.1.17). Catalysed by 3-hydroxyacyl-CoA dehydrogenase / enoyl-CoA hydratase / 3-hydroxybutyryl-CoA epimerase / enoyl-CoA isomerase: fadB.
5-Hydroxyindoleacetaldehyde <=> 5-Hydroxyindoleacetate. 5-Hydroxyindoleacetaldehyde + NAD+ + H2O <=> 5-Hydroxyindoleacetate + H+ + NADH (R04903, EC 1.2.1.3). Catalysed by aldehyde dehydrogenase (NAD+): QEN58_18990.
L-Selenocystathionine <=> Selenohomocysteine. L-Selenocystathionine + H2O <=> Selenohomocysteine + Ammonia + Pyruvate (R04941, EC 4.4.1.13). Catalysed by cysteine-S-conjugate beta-lyase: QEN58_01955.
Selenohomocysteine <=> L-Selenomethionine. Selenohomocysteine + 5-Methyltetrahydropteroyltri-L-glutamate <=> L-Selenomethionine + Tetrahydropteroyltri-L-glutamate (R09365, EC 2.1.1.13, 2.1.1.14). Catalysed by 5-methyltetrahydrofolate--homocysteine methyltransferase: metH; 5-methyltetrahydropteroyltriglutamate--homocysteine methyltransferase: metE.
L-Selenomethionine <=> Selenomethionyl-tRNA(Met). ATP + L-Selenomethionine + tRNA(Met) <=> AMP + Diphosphate + Selenomethionyl-tRNA(Met) (R04773, EC 6.1.1.10). Catalysed by methionyl-tRNA synthetase: metG (QEN58_08540).
Guanosine 3'-phosphate <=> Guanosine. Guanosine 3'-phosphate + H2O <=> Guanosine + Orthophosphate (R02148, EC 3.1.3.6). Catalysed by 5'/3'-nucleotidase: surE.
trans-3-Chloroacrylic acid <=> trans-3-Chloroallyl aldehyde. trans-3-Chloroallyl aldehyde + H2O <=> trans-3-Chloroacrylic acid + 2 H+ (R05237, EC 1.2.1.3). Catalysed by aldehyde dehydrogenase (NAD+): QEN58_18990.
trans-3-Chloroallyl aldehyde <=> trans-3-Chloro-2-propene-1-ol. trans-3-Chloro-2-propene-1-ol + NAD+ <=> trans-3-Chloroallyl aldehyde + NADH + H+ (R05233, EC 1.1.1.1). Catalysed by alcohol dehydrogenase: QEN58_19090; S-(hydroxymethyl)glutathione dehydrogenase / alcohol dehydrogenase: QEN58_14425; alcohol dehydrogenase, propanol-preferring: QEN58_08260, adhP.
cis-3-Chloroacrylic acid <=> cis-3-Chloroallyl aldehyde. cis-3-Chloroallyl aldehyde + H2O <=> cis-3-Chloroacrylic acid + 2 H+ (R05238, EC 1.2.1.3). Catalysed by aldehyde dehydrogenase (NAD+): QEN58_18990.
cis-3-Chloroallyl aldehyde <=> cis-3-Chloro-2-propene-1-ol. cis-3-Chloro-2-propene-1-ol + NAD+ <=> cis-3-Chloroallyl aldehyde + NADH + H+ (R05234, EC 1.1.1.1). Catalysed by alcohol dehydrogenase: QEN58_19090; S-(hydroxymethyl)glutathione dehydrogenase / alcohol dehydrogenase: QEN58_14425; alcohol dehydrogenase, propanol-preferring: QEN58_08260, adhP.
Chloroacetic acid <=> Chloroacetaldehyde. Chloroacetaldehyde + NAD+ + H2O <=> Chloroacetic acid + NADH + H+ (R05286, EC 1.2.1.3). Catalysed by aldehyde dehydrogenase (NAD+): QEN58_18990.
D-Galactarate <=> 5-Dehydro-4-deoxy-D-glucarate. D-Galactarate <=> 5-Dehydro-4-deoxy-D-glucarate + H2O (R05608, EC 4.2.1.42). Catalysed by galactarate dehydratase: garD (QEN58_04345).
Cobalt-precorrin 3 <=> Cobalt-precorrin 4. Cobalt-precorrin 3 + S-Adenosyl-L-methionine <=> Cobalt-precorrin 4 + S-Adenosyl-L-homocysteine (R05809, EC 2.1.1.131). Catalysed by precorrin-3B C17-methyltransferase / cobalt-factor III methyltransferase: cobJ.
L-Allothreonine <=> Glycine. L-Allothreonine <=> Glycine + Acetaldehyde (R06171, EC 4.1.2.48). Catalysed by threonine aldolase: ltaE.
1-(1-Alkenyl)-sn-glycero-3-phosphoethanolamine <=> O-1-Alk-1-enyl-2-acyl-sn-glycero-3-phosphoethanolamine. O-1-Alk-1-enyl-2-acyl-sn-glycero-3-phosphoethanolamine + H2O <=> 1-(1-Alkenyl)-sn-glycero-3-phosphoethanolamine + Carboxylate (R07379, EC 3.1.1.4). Catalysed by phospholipase A1/A2: QEN58_12395.
1D-chiro-Inositol <=> 1-Keto-D-chiro-inositol. 1D-chiro-Inositol + NAD+ <=> 1-Keto-D-chiro-inositol + NADH + H+ (R09951, EC 1.1.1.369). Catalysed by myo-inositol 2-dehydrogenase / D-chiro-inositol 1-dehydrogenase: iolG.
(S)-2-Aminobutanoate <=> 2-Oxobutanoate. (S)-2-Aminobutanoate + 2-Oxoglutarate <=> 2-Oxobutanoate + L-Glutamate (R10991, EC 2.6.1.42). Catalysed by branched-chain amino acid aminotransferase: QEN58_02635, QEN58_03075.
(S)-2-Aminobutanoate <=> gamma-L-Glutamyl-L-2-aminobutyrate. ATP + L-Glutamate + (S)-2-Aminobutanoate <=> ADP + Orthophosphate + gamma-L-Glutamyl-L-2-aminobutyrate (R10993, EC 6.3.2.2). Catalysed by glutamate---cysteine ligase: gshA.
gamma-L-Glutamyl-L-2-aminobutyrate <=> Ophthalmate. ATP + gamma-L-Glutamyl-L-2-aminobutyrate + Glycine <=> ADP + Orthophosphate + Ophthalmate (R10994, EC 6.3.2.3). Catalysed by glutathione synthase: gshB.
H. pylori KDO2-lipid IVA <=> Stearoyl-KDO2-lipid IVA. Octadecanoyl-[acyl-carrier protein] + H. pylori KDO2-lipid IVA <=> Stearoyl-KDO2-lipid IVA + Acyl-carrier protein (R12193, EC 2.3.1.-). Catalysed by Kdo2-lipid IVA lauroyltransferase/acyltransferase: QEN58_05110, lpxL.
Acyl-[acyl-carrier protein] <=> Acyl phosphate. Acyl-[acyl-carrier protein] + Orthophosphate <=> Acyl phosphate + Acyl-carrier protein (R12240, EC 2.3.1.274). Catalysed by phosphate acyltransferase: plsX (QEN58_07515).
Acyl-[acyl-carrier protein] + Malonyl-[acyl-carrier protein] <=> 3-Oxoacyl-[acyl-carrier protein] + CO2 + Acyl-carrier protein (R02768, EC 2.3.1.179, 2.3.1.41). Catalysed by 3-oxoacyl-[acyl-carrier-protein] synthase I: fabB; 3-oxoacyl-[acyl-carrier-protein] synthase II: fabF.

Other genes on the map:
ccoN (QEN58_15205): cytochrome-c oxidase, cbb3-type subunit I [K00404; EC 7.1.1.9]
ccoO (QEN58_15210): cytochrome-c oxidase, cbb3-type subunit II [K00405]
ccoP (QEN58_15220): cytochrome-c oxidase, cbb3-type subunit III [K00406]
QEN58_15215: cbb3-type cytochrome c oxidase subunit 3 [K00407]
petA (QEN58_07265): ubiquinol-cytochrome c reductase iron-sulfur subunit [K00411; EC 7.1.1.8]
QEN58_07270: cytochrome bc complex cytochrome b subunit [K00412]
QEN58_07275: cytochrome c1 [K00413]
cydX (QEN58_15785): cytochrome bd-I oxidase subunit CydX [K00424; EC 7.1.1.7]
QEN58_13230: F0F1 ATP synthase subunit A [K02108]
atpB (QEN58_19315): F0F1 ATP synthase subunit A [K02108]
QEN58_13240: F0F1 ATP synthase subunit delta [K02109]
QEN58_19305: F0F1 ATP synthase subunit B [K02109]
QEN58_13235: F0F1 ATP synthase subunit C [K02110]
atpE (QEN58_19310): F0F1 ATP synthase subunit C [K02110]
QEN58_13245: F0F1 ATP synthase subunit alpha [K02111; EC 7.1.2.2, 7.2.2.1]
atpA (QEN58_19295): F0F1 ATP synthase subunit alpha [K02111; EC 7.1.2.2, 7.2.2.1]
atpD (QEN58_13210): F0F1 ATP synthase subunit beta [K02112; EC 7.1.2.2, 7.2.2.1]
atpD (QEN58_19285): F0F1 ATP synthase subunit beta [K02112; EC 7.1.2.2, 7.2.2.1]
QEN58_19300: F0F1 ATP synthase subunit delta [K02113]
QEN58_13215: F0F1 ATP synthase subunit epsilon [K02114]
QEN58_19280: F0F1 ATP synthase subunit epsilon [K02114]
QEN58_13250: F0F1 ATP synthase subunit gamma [K02115]
atpG (QEN58_19290): F0F1 ATP synthase subunit gamma [K02115]
QEN58_10230: cytochrome c oxidase assembly protein [K02258]
ctaD (QEN58_10235): cytochrome c oxidase subunit I [K02274; EC 7.1.1.9]
coxB (QEN58_10240): cytochrome c oxidase subunit II [K02275; EC 7.1.1.9]
QEN58_10225: cytochrome c oxidase subunit 3 [K02276; EC 7.1.1.9]
cyoC (QEN58_04720): cytochrome o ubiquinol oxidase subunit III [K02299]
cyoD (QEN58_04725): cytochrome o ubiquinol oxidase subunit IV [K02300]
waaF (QEN58_00045): lipopolysaccharide heptosyltransferase II [K02843; EC 2.4.99.24]
QEN58_00075: glycosyltransferase family 4 protein [K02844; EC 2.4.1.-]
QEN58_06140: O-antigen ligase family protein [K02847; EC 2.4.99.26]
QEN58_08230: glycosyltransferase family 9 protein [K02849; EC 2.4.99.25]
mtgA (QEN58_14415): peptidoglycan glycosyltransferase [K03814; EC 2.4.99.28]
QEN58_12315: NAD(P)/FAD-dependent oxidoreductase [K03885; EC 1.6.5.9]
mrdA (QEN58_10980): penicillin-binding protein 2 [K05515; EC 3.4.16.4]
dacB (QEN58_15630): serine-type D-Ala-D-Ala carboxypeptidase/endopeptidase (penicillin-binding protein 4) [K07259; EC 3.4.16.4, 3.4.21.-]
QEN58_17300: thiosulfate dehydrogenase (quinone) large subunit [K16937; EC 1.8.5.2]

The pathway described above: Metabolic pathways - Vreelandella neptunia MSP3
KEGG pathway half01100

Modules complete in this genome:
Valine/isoleucine biosynthesis, pyruvate => valine / 2-oxobutanoate => isoleucine (M00019)
Serine biosynthesis, glycerate-3P => serine (M00020)
Shikimate pathway, phosphoenolpyruvate + erythrose-4P => chorismate (M00022)
Tryptophan biosynthesis, chorismate => tryptophan (M00023)
GABA (gamma-Aminobutyrate) shunt (M00027)
Riboflavin biosynthesis, plants and bacteria, GTP => riboflavin/FMN/FAD (M00125)
Fumarate reductase, prokaryotes (M00150)
Histidine biosynthesis, PRPP => histidine (M00026)
Ornithine biosynthesis, glutamate => ornithine (M00028)
Pyrimidine degradation, uracil => beta-alanine, thymine => 3-aminoisobutanoate (M00046)
De novo purine biosynthesis, PRPP + glutamine => IMP (M00048)
Adenine ribonucleotide biosynthesis, IMP => ADP,ATP (M00049)
Cytochrome c oxidase, cbb3-type (M00156)
Ectoine biosynthesis, aspartate => ectoine (M00033)
Leucine degradation, leucine => acetoacetate + acetyl-CoA (M00036)
beta-Oxidation, acyl-CoA synthesis (M00086)
Polyamine biosynthesis, arginine => agmatine => putrescine => spermidine (M00133)
CMP-KDO biosynthesis, ribulose-5P => CMP-KDO (M00063)
ADP-LDmanHep biosynthesis, sedoheptulose-7P => ADP-LDmanHep (M00064)
Cytochrome bd ubiquinol oxidase (M00153)
Succinate dehydrogenase, prokaryotes (M00149)
Citrate cycle, first carbon oxidation, oxaloacetate => 2-oxoglutarate (M00010)
Citrate cycle, second carbon oxidation, 2-oxoglutarate => oxaloacetate (M00011)
Glyoxylate cycle (M00012)
Glycolysis, core module involving three-carbon compounds (M00002)
Glycolysis (Embden-Meyerhof pathway), glucose => pyruvate (M00001)
Ubiquinone biosynthesis, prokaryotes, chorismate (+ polyprenyl-PP) => ubiquinol (M00117)
Glutathione biosynthesis, glutamate => glutathione (M00118)
Pantothenate biosynthesis, valine/L-aspartate => pantothenate (M00119)
Pentose phosphate pathway, non-oxidative phase, fructose-6P => ribose-5P (M00007)
Entner-Doudoroff pathway, glucose-6P => glyceraldehyde-3P + pyruvate (M00008)
Citrate cycle (TCA cycle, Krebs cycle) (M00009)
Proline biosynthesis, glutamate => proline (M00015)
Lysine biosynthesis, succinyl-DAP pathway, aspartate => lysine (M00016)
Coenzyme A biosynthesis, pantothenate => CoA (M00120)
Heme biosynthesis, plants and bacteria, glutamate => heme (M00121)
Cobalamin biosynthesis, cobyrinate a,c-diamide => cobalamin (M00122)
Biotin biosynthesis, pimeloyl-ACP/CoA => biotin (M00123)
Pyridoxal phosphate biosynthesis, erythrose-4P => pyridoxal-P (M00124)
Denitrification, nitrate => nitrogen (M00529)
Cytochrome bc1 complex respiratory unit (M00151)
Cytochrome c oxidase, prokaryotes (M00155)
UDP-Glc biosynthesis, Glc => UDP-Glc (M00549)
Galactonate degradation, De Ley-Doudoroff pathway, galactonate => glycerate-3P (M00552)
Glycine cleavage system (M00621)
Cytochrome o ubiquinol oxidase (M00417)
Dissimilatory nitrate reduction, nitrate => ammonia (M00530)
Isoleucine biosynthesis, threonine => 2-oxobutanoate => isoleucine (M00570)
F-type ATPase, prokaryotes and chloroplasts (M00157)
Phosphate acetyltransferase-acetate kinase pathway, acetyl-CoA => acetate (M00579)
Leucine biosynthesis, 2-oxoisovalerate => 2-oxoisocaproate (M00432)
Fatty acid biosynthesis, elongation (M00083)
CAM (Crassulacean acid metabolism), dark (M00168)
Pyruvate oxidation, pyruvate => acetyl-CoA (M00307)
beta-Oxidation (M00087)
Phosphatidylethanolamine (PE) biosynthesis, PA => PS => PE (M00093)
Arginine biosynthesis, ornithine => arginine (M00844)
Lipoic acid biosynthesis, plants and bacteria, octanoyl-ACP => dihydrolipoyl-E2/H (M00881)
Molybdenum cofactor biosynthesis, GTP => molybdenum cofactor (M00880)
Pyrimidine deoxyribonucleotide biosynthesis, UDP => dTTP (M00938)
Betaine degradation, bacteria, betaine => pyruvate (M00975)
Proline degradation, proline => glutamate (M00970)
Guanine ribonucleotide degradation, GMP => Urate (M00959)
UDP-GlcNAc biosynthesis, prokaryotes, Fru-6P => UDP-GlcNAc (M00909)
Adenine ribonucleotide degradation, AMP => Urate (M00958)
Ectoine degradation, ectoine => aspartate (M00919)
Thiamine salvage pathway, HMP/HET => TMP (M00899)
UDP-MurNAc biosynthesis, Fru-6P => UDP-MurNAc (M00995)
UDP-MurNAc biosynthesis, anhMurNAc => UDP-MurNAc (M00996)
Methylcitrate cycle (M00982)

Related pathways:
Glycolysis / Gluconeogenesis; Citrate cycle (TCA cycle); Pentose phosphate pathway; Pentose and glucuronate interconversions; Fructose and mannose metabolism; Galactose metabolism; Ascorbate and aldarate metabolism; Fatty acid biosynthesis; Fatty acid degradation; Ubiquinone and other terpenoid-quinone biosynthesis; Oxidative phosphorylation; Arginine biosynthesis; Purine metabolism; Pyrimidine metabolism; Alanine, aspartate and glutamate metabolism; Glycine, serine and threonine metabolism; Monobactam biosynthesis; Cysteine and methionine metabolism; Valine, leucine and isoleucine degradation; Valine, leucine and isoleucine biosynthesis; Lysine biosynthesis; Lysine degradation; Arginine and proline metabolism; Carbapenem biosynthesis; Histidine metabolism; Tyrosine metabolism; Phenylalanine metabolism; Chlorocyclohexane and chlorobenzene degradation; Benzoate degradation; Tryptophan metabolism; Phenylalanine, tyrosine and tryptophan biosynthesis; Novobiocin biosynthesis; Phenazine biosynthesis; beta-Alanine metabolism; Taurine and hypotaurine metabolism; Selenocompound metabolism; Cyanoamino acid metabolism; D-Amino acid metabolism; Glutathione metabolism; Starch and sucrose metabolism; Amino sugar and nucleotide sugar metabolism; Streptomycin biosynthesis; Polyketide sugar unit biosynthesis; Lipopolysaccharide biosynthesis; O-Antigen nucleotide sugar biosynthesis; Exopolysaccharide biosynthesis; Peptidoglycan biosynthesis; Teichoic acid biosynthesis; Glycerolipid metabolism; Inositol phosphate metabolism; Glycerophospholipid metabolism; Ether lipid metabolism; alpha-Linolenic acid metabolism; Pyruvate metabolism; Dioxin degradation; Xylene degradation; Toluene degradation; Chloroalkane and chloroalkene degradation; Naphthalene degradation; Aminobenzoate degradation; Glyoxylate and dicarboxylate metabolism; Nitrotoluene degradation; Propanoate metabolism; Butanoate metabolism; C5-Branched dibasic acid metabolism; One carbon pool by folate; Methane metabolism; Carbon fixation by Calvin cycle; Other carbon fixation pathways; Thiamine metabolism; Riboflavin metabolism; Vitamin B6 metabolism; Nicotinate and nicotinamide metabolism; Pantothenate and CoA biosynthesis; Biotin metabolism; Lipoic acid metabolism; Folate biosynthesis; Porphyrin metabolism; Terpenoid backbone biosynthesis; Pinene, camphor and geraniol degradation; Nitrogen metabolism; Sulfur metabolism; Caprolactam degradation; Biosynthesis of various plant secondary metabolites; Biosynthesis of unsaturated fatty acids
